One subsystem of Path2Models BMID000000140373, a genome-scale metabolic model of Thermoplasma acidophilum (strain ATCC 25905 / DSM 1728 / JCM 9062 / NBRC 15155 / AMRC-C165): 40 reactions and 37 genes.
The model assigns no subsystems; reactions are grouped by the KEGG pathway of their KEGG reaction, so a group may be only a fragment of its pathway. Arrows are two-way because the pipeline did not curate directions.

1. D-fructose-1,6-bisphosphate D-glyceraldehyde-3-phosphate-lyase (glycerone-phosphate-forming), EC 4.1.2.13
   D-fructofuranose 1,6-bisphosphate(4-) ⇌ D-glyceraldehyde 3-phosphate + glycerone phosphate  (intracellular)
   Genes: Ta1428
   KEGG R01068, R01070

2. D-glyceraldehyde-3-phosphate aldose-ketose-isomerase, EC 5.3.1.1
   glycerone phosphate ⇌ D-glyceraldehyde 3-phosphate  (intracellular)
   Genes: Ta0313
   KEGG R01015

3. D-glyceraldehyde-3-phosphate:NAD+ oxidoreductase (phosphorylating), EC 1.2.1.12, 1.2.1.13, 1.2.1.59
   H(+) + NADH(2-) + 3-phosphonato-D-glyceroyl phosphate(4-) ⇌ D-glyceraldehyde 3-phosphate + NAD(+) + phosphate  (intracellular)
   Genes: Ta1103
   KEGG R01061

4. D-glyceraldehyde-3-phosphate:NADP+ oxidoreductase (phosphorylating), EC 1.2.1.13, 1.2.1.59
   H(+) + 3-phosphonato-D-glyceroyl phosphate(4-) + NADPH ⇌ NADP(+) + D-glyceraldehyde 3-phosphate + phosphate  (intracellular)
   Genes: Ta1103
   KEGG R01063

5. D-glyceraldehyde-3-phosphate:ferredoxin oxidoreductase, EC 1.2.7.5, 1.2.7.6
   2 H(+) + 3-phospho-D-glycerate + 2 reduced ferredoxin ⇌ 2 oxidized ferredoxin + H2O + D-glyceraldehyde 3-phosphate  (intracellular)
   Genes: Ta0810 or Ta0834
   KEGG R07159

6. D-glyceraldehyde 3-phosphate:NADP+ oxidoreductase, EC 1.2.1.9
   H2O + NADP(+) + D-glyceraldehyde 3-phosphate ⇌ 2 H(+) + 3-phospho-D-glycerate + NADPH  (intracellular)
   Genes: Ta0810 or Ta0834
   KEGG R01058

7. 2-Phospho-D-glycerate 2,3-phosphomutase, EC 5.4.2.1, 5.4.2.4
   3-phospho-D-glycerate ⇌ 2-phospho-D-glycerate  (intracellular)
   Genes: Ta0413 or Ta0625m or Ta0823 or Ta1347
   KEGG R01518

8. 2-phospho-D-glycerate hydro-lyase (phosphoenolpyruvate-forming), EC 4.2.1.11
   H2O + phosphoenolpyruvate ⇌ 2-phospho-D-glycerate  (intracellular)
   Genes: Ta0882
   KEGG R00658

9. ATP:3-phospho-D-glycerate 1-phosphotransferase, EC 2.7.2.3
   3-phosphonato-D-glyceroyl phosphate(4-) + ADP ⇌ 3-phospho-D-glycerate + ATP  (intracellular)
   Genes: Ta1075
   KEGG R01512

10. pyruvate:ferredoxin 2-oxidoreductase (CoA-acetylating), EC 1.2.7.-, 1.2.7.1
   H(+) + CO(2) + reduced ferredoxin + acetyl-CoA(4-) ⇌ CoA + oxidized ferredoxin + pyruvate  (intracellular)
   Genes: Ta0626m or Ta0627 or Ta0628m or Ta0629 or Ta0208 or Ta1435 or Ta1436 or Ta1437 or Ta1438
   KEGG R01196

11. pyruvate:thiamin diphosphate acetaldehydetransferase (decarboxylating), EC 1.2.4.1, 2.2.1.6, 4.1.1.1
   H(+) + H(+) + pyruvate + Thiamine diphosphate ⇌ CO(2) + 2-Hydroxyethyl-ThPP  (intracellular)
   Genes: Ta1437 or Ta1438 or Ta0691 or Ta0208 or Ta1435 or Ta1436 or Ta0626m or Ta0627 or Ta0628m or Ta0629
   KEGG R00014

12. R03270, EC 1.2.4.1
   H(+) + [Dihydrolipoyllysine-residue acetyltransferase] S-acetyldihydrolipoyllysine + Thiamine diphosphate ⇌ 2-Hydroxyethyl-ThPP + Enzyme N6-(lipoyl)lysine  (intracellular)
   Genes: Ta1437 or Ta1438 or Ta0208 or Ta1435 or Ta1436 or Ta0626m or Ta0627 or Ta0628m or Ta0629
   KEGG R03270

13. enzyme N6-(dihydrolipoyl)lysine:NAD+ oxidoreductase, EC 1.8.1.4
   H(+) + NADH(2-) + Enzyme N6-(lipoyl)lysine ⇌ dihydrolipoylprotein + NAD(+)  (intracellular)
   Genes: Ta0208 or Ta1435 or Ta0259m or Ta0260 or Ta0772m or Ta0773 or Ta1436 or Ta1437 or Ta1438 or Ta0626m or Ta0627 or Ta0628m or Ta0629
   KEGG R07618

14. acetyl-CoA:enzyme N6-(dihydrolipoyl)lysine S-acetyltransferase, EC 2.3.1.12
   dihydrolipoylprotein + acetyl-CoA(4-) ⇌ CoA + [Dihydrolipoyllysine-residue acetyltransferase] S-acetyldihydrolipoyllysine  (intracellular)
   Genes: Ta1436 or Ta0208 or Ta1435 or Ta1437 or Ta1438 or Ta0626m or Ta0627 or Ta0628m or Ta0629
   KEGG R02569

15. Acetaldehyde:NAD+ oxidoreductase, EC 1.17.1.4, 1.2.1.18, 1.2.1.19, 1.2.1.21, 1.2.1.22, 1.2.1.24, 1.2.1.28, 1.2.1.3, 1.2.1.31, 1.2.1.32, 1.2.1.36, 1.2.1.39, 1.2.1.41, 1.2.1.46, 1.2.1.47, 1.2.1.48, 1.2.1.5, 1.2.1.69, 1.2.1.8, 1.5.1.12
   H2O + acetaldehyde + NAD(+) ⇌ 2 H(+) + NADH(2-) + acetate  (intracellular)
   Genes: Ta0439
   KEGG R00710

16. Acetate:CoA ligase (AMP-forming), EC 6.2.1.1
   diphosphate(3-) + AMP + acetyl-CoA(4-) ⇌ CoA + acetate + ATP  (intracellular)
   Genes: Ta0229 or Ta0421 or Ta0769 or Ta1508m
   KEGG R00235

17. Acetaldehyde:NADP+ oxidoreductase, EC 1.2.1.3, 1.2.1.4, 1.2.1.5
   H2O + NADP(+) + acetaldehyde ⇌ 2 H(+) + acetate + NADPH  (intracellular)
   Genes: Ta0439
   KEGG R00711

18. Acetate:CoA ligase (ADP-forming), EC 6.2.1.13
   CoA + acetate + ATP ⇌ acetyl-CoA(4-) + ADP + phosphate  (intracellular)
   Genes: Ta0229 or Ta0421 or Ta0769 or Ta1508m
   KEGG R00229

19. ethanol:NAD+ oxidoreductase, EC 1.1.1.1, 1.1.1.6, 1.1.1.71, 1.1.1.78
   H(+) + NADH(2-) + acetaldehyde ⇌ ethanol + NAD(+)  (intracellular)
   Genes: Ta0832m
   KEGG R00754

20. Ethanol:NADP+ oxidoreductase, EC 1.1.1.1, 1.1.1.184, 1.1.1.191, 1.1.1.2, 1.1.1.21, 1.1.1.215, 1.1.1.263, 1.1.1.265, 1.1.1.283, 1.1.1.71, 1.1.1.72, 1.1.1.79, 1.1.1.91
   H(+) + NADPH + acetaldehyde ⇌ ethanol + NADP(+)  (intracellular)
   Genes: Ta0832m
   KEGG R00746

21. ethanol:cytochrome c oxidoreductase, EC 1.1.2.8
   2 H(+) + 2 ferrocytochrome c + acetaldehyde ⇌ 2 ferricytochrome c + ethanol  (intracellular)
   Genes: Ta0832m
   KEGG R05198

22. ethanol:cytochrome c oxidoreductase, EC 1.1.2.7
   2 H(+) + 2 a reduced cytochrome cL + acetaldehyde ⇌ ethanol + 2 Cytochrome cL  (intracellular)
   Genes: Ta0832m
   KEGG R09127

23. GTP:oxaloacetate carboxy-lyase (adding GTP;phosphoenolpyruvate-forming), EC 4.1.1.32
   H(+) + oxaloacetate + GTP ⇌ CO(2) + GDP(2-) + phosphoenolpyruvate  (intracellular)
   Genes: Ta0123
   KEGG R00431

24. ITP:oxaloacetate carboxy-lyase (adding ITP; phosphoenolpyruvate-forming), EC 4.1.1.32, 4.1.1.49
   H(+) + CO(2) + phosphoenolpyruvate + IDP ⇌ ITP(3-) + oxaloacetate  (intracellular)
   Genes: Ta0123
   KEGG R00726

25. ATP:oxaloacetate carboxy-lyase (transphosphorylating;phosphoenolpyruvate-forming), EC 4.1.1.49
   CO(2) + ADP + phosphoenolpyruvate ⇌ ATP + oxaloacetate  (intracellular)
   Genes: Ta0123
   KEGG R00341

26. ATP:pyruvate 2-O-phosphotransferase, EC 2.7.1.40
   pyruvate + ATP ⇌ H(+) + ADP + phosphoenolpyruvate  (intracellular)
   Genes: Ta0896 or Ta1113
   KEGG R00200

27. D-Fructose-1,6-bisphosphate 1-phosphohydrolase, EC 3.1.3.11
   H2O + D-fructofuranose 1,6-bisphosphate(4-) ⇌ beta-D-fructofuranose 6-phosphate(2-) + phosphate  (intracellular)
   Genes: Ta1428
   KEGG R00762, R04780

28. alpha-D-Glucose 6-phosphate ketol-isomerase, EC 5.3.1.9
   beta-D-fructofuranose 6-phosphate(2-) ⇌ alpha-D-glucose 6-phosphate(2-)  (intracellular)
   Genes: Ta1419
   KEGG R02740

29. alpha-D-Glucose 1-phosphate 1,6-phosphomutase, EC 5.4.2.10, 5.4.2.2, 5.4.2.5, 5.4.2.6, 5.4.2.8
   alpha-D-glucose 6-phosphate(2-) ⇌ alpha-D-glucose 1-phosphate(2-)  (intracellular)
   Genes: Ta0568
   KEGG R00959

30. alpha-D-Glucose 6-phosphate ketol-isomerase, EC 5.1.3.15, 5.3.1.9
   alpha-D-glucose 6-phosphate(2-) ⇌ beta-D-glucose 6-phosphate(2-)  (intracellular)
   Genes: Ta1419
   KEGG R02739

31. D-glucose-6-phosphate aldose-ketose-isomerase, EC 5.3.1.9
   beta-D-fructofuranose 6-phosphate(2-) ⇌ beta-D-glucose 6-phosphate(2-)  (intracellular)
   Genes: Ta1419
   KEGG R00771, R03321

32. ATP:beta-D-glucose 6-phosphotransferase, EC 2.7.1.1, 2.7.1.2
   H(+) + beta-D-glucose 6-phosphate(2-) + ADP ⇌ beta-D-glucose + ATP  (intracellular)
   Genes: Ta0825
   KEGG R01600

33. Polyphosphate:D-glucose 6-phosphotransferase, EC 2.7.1.63
   beta-D-glucose + an oligophosphate ⇌ an oligophosphate + beta-D-glucose 6-phosphate(2-)  (intracellular)
   Genes: Ta0825
   KEGG R02187

34. Polyphosphate:D-glucose 6-phosphotransferase, EC 2.7.1.63
   an oligophosphate + alpha-D-glucose ⇌ an oligophosphate + alpha-D-glucose 6-phosphate(2-)  (intracellular)
   Genes: Ta0825
   KEGG R02189

35. ATP:alpha-D-glucose 6-phosphotransferase, EC 2.7.1.1, 2.7.1.2
   H(+) + alpha-D-glucose 6-phosphate(2-) + ADP ⇌ ATP + alpha-D-glucose  (intracellular)
   Genes: Ta0825
   KEGG R01786

36. alpha-D-Glucose 6-phosphate phosphohydrolase, EC 3.1.3.9
   H2O + alpha-D-glucose 6-phosphate(2-) ⇌ phosphate + alpha-D-glucose  (intracellular)
   Genes: Ta0825
   KEGG R01788

37. ADP:D-glucose 6-phosphotransferase, EC 2.7.1.147
   H(+) + AMP + alpha-D-glucose 6-phosphate(2-) ⇌ ADP + alpha-D-glucose  (intracellular)
   Genes: Ta0825
   KEGG R09085

38. ADP:D-glucose 6-phosphotransferase, EC 2.7.1.147
   H(+) + AMP + beta-D-glucose 6-phosphate(2-) ⇌ beta-D-glucose + ADP  (intracellular)
   Genes: Ta0825
   KEGG R09086

39. ATP:D-fructose-6-phosphate 1-phosphotransferase, EC 2.7.1.11
   H(+) + D-fructofuranose 1,6-bisphosphate(4-) + ADP ⇌ ATP + beta-D-fructofuranose 6-phosphate(2-)  (intracellular)
   Genes: Ta1428
   KEGG R00756, R04779

40. ADP:D-fructose-6-phosphate 1-phosphotransferase, EC 2.7.1.146
   H(+) + AMP + D-fructofuranose 1,6-bisphosphate(4-) ⇌ ADP + beta-D-fructofuranose 6-phosphate(2-)  (intracellular)
   Genes: Ta1428
   KEGG R05805, R09084

Subsystem: Glycolysis / Gluconeogenesis